One subsystem of Published model iNJ661m, a genome-scale metabolic model of Mycobacterium tuberculosis H37Rv: 2 reactions and 3 genes.
The model file names no subsystems; reactions are grouped by the subsystem or pathway that their identifiers have in BiGG, VMH, KEGG or MetaCyc, so a group may be only a fragment of its pathway.

reaction | equation | compartment | EC | gene rule | PMID
superoxide dismutase | 2 H + 2 Superoxide-anion → Hydrogen-peroxide + O2 | cytoplasm | 1.15.1.1 | katG or sodA or sodC | -
catalase | 2 Hydrogen-peroxide → 2 H2O + O2 | cytoplasm | 1.11.1.21, 1.11.1.6 | katG | -

Subsystem: ROS Detoxification